Biotin metabolism - Streptococcus sp. VT 162
KEGG pathway stv00780
Organism: Streptococcus sp. VT 162 (Prokaryotes > Bacteria > Bacilli > Streptococcus)
Projected from a reference pathway through KEGG orthologs, so not all of it need apply to this organism.
Class: Metabolism > Metabolism of cofactors and vitamins

Biotin (vitamin H or vitamin B7) is the essential cofactor of biotin-dependent carboxylases, such as pyruvate carboxylase and acetyl-CoA carboxylase. Mammals cannot synthesize biotin, while in bacteria, fungi, and plants it is synthesized from pimelate thioester through different pathways. In E. coli and many organisms, pimelate thioester is derived from malonyl-ACP. The pathway starts with the methylation to malonyl-ACP methyl ester, followed by the fatty acid chain elongation cycle to form pimeloyl-ACP methyl ester, which is then demethylated to form pimeloyl-ACP. Pimeloyl-ACP is converted to biotin through the final four steps in the biotin bicyclic ring assembly, which are conserved among biotin-producing organisms. In B. subtilis, biotin is derived from pimeloyl-ACP formed by oxidative cleavage of long-chain acyl-ACPs. Some bacteria synthesize biotin from pimeloyl-CoA derived from pimelate. Biotin is covalently attached to biotin-dependent carboxylase by biotin protein ligase, also known as holocarboxylase synthase in mammals, to form an active holocarboxylase. After degradation of the biotinylated carboxylase into biocytin, it is further degraded by biotinidase to release free biotin, which is recycled in holocarboxylase synthesis. Biotin is catabolized by beta-oxidation of the valeric acid side chain or oxidation of sulfur in the heterocyclic ring.

Pimeloyl-ACP biosynthesis, BioC-BioH pathway, malonyl-ACP => pimeloyl-ACP (module M00572, partly present)
1. Malonyl-[acyl-carrier protein] => Malonyl-[acp] methyl ester. Reaction R09543. No gene is listed for this step.
2. Malonyl-[acp] methyl ester => 3-Ketoglutaryl-[acp] methyl ester. Malonyl-[acp] methyl ester + Malonyl-[acyl-carrier protein] <=> 3-Ketoglutaryl-[acp] methyl ester + CO2 + Acyl-carrier protein (R10115, EC 2.3.1.179). Catalysed by 3-oxoacyl-[acyl-carrier-protein] synthase II: V470_07845.
3. 3-Ketoglutaryl-[acp] methyl ester => 3-Hydroxyglutaryl-[acp] methyl ester. 3-Ketoglutaryl-[acp] methyl ester + NADPH + H+ <=> 3-Hydroxyglutaryl-[acp] methyl ester + NADP+ (R10116, EC 1.1.1.100). Catalysed by 3-oxoacyl-[acyl-carrier protein] reductase: V470_07850, fabG (V470_05625).
4. 3-Hydroxyglutaryl-[acp] methyl ester => Enoylglutaryl-[acp] methyl ester. 3-Hydroxyglutaryl-[acp] methyl ester <=> Enoylglutaryl-[acp] methyl ester + H2O (R10117, EC 4.2.1.59). Catalysed by 3-hydroxyacyl-[acyl-carrier-protein] dehydratase: V470_07835.
5. Enoylglutaryl-[acp] methyl ester => Glutaryl-[acp] methyl ester. Reaction R10118. No gene is listed for this step.
6. Glutaryl-[acp] methyl ester => 3-Ketopimeloyl-[acp] methyl ester. Glutaryl-[acp] methyl ester + Malonyl-[acyl-carrier protein] <=> 3-Ketopimeloyl-[acp] methyl ester + CO2 + Acyl-carrier protein (R10119, EC 2.3.1.179). Catalysed by 3-oxoacyl-[acyl-carrier-protein] synthase II: V470_07845.
7. 3-Ketopimeloyl-[acp] methyl ester => 3-Hydroxypimeloyl-[acp] methyl ester. 3-Ketopimeloyl-[acp] methyl ester + NADPH + H+ <=> 3-Hydroxypimeloyl-[acp] methyl ester + NADP+ (R10120, EC 1.1.1.100). Catalysed by 3-oxoacyl-[acyl-carrier protein] reductase: V470_07850, fabG.
8. 3-Hydroxypimeloyl-[acp] methyl ester => Enoylpimeloyl-[acp] methyl ester. 3-Hydroxypimeloyl-[acp] methyl ester <=> Enoylpimeloyl-[acp] methyl ester + H2O (R10121, EC 4.2.1.59). Catalysed by 3-hydroxyacyl-[acyl-carrier-protein] dehydratase: V470_07835.
9. Enoylpimeloyl-[acp] methyl ester => Pimeloyl-[acyl-carrier protein] methyl ester. Reaction R10122. No gene is listed for this step.
10. Pimeloyl-[acyl-carrier protein] methyl ester => Pimeloyl-[acyl-carrier protein]. Reaction R09725. No gene is listed for this step.

Further reactions
- Biotin => Biotinyl-5'-AMP. ATP + Biotin <=> Diphosphate + Biotinyl-5'-AMP (R01074, EC 6.3.4.15). Catalysed by BirA family transcriptional regulator, biotin operon repressor / biotin---[acetyl-CoA-carboxylase] ligase: V470_01895.
- Biotinyl-5'-AMP => Holo-[carboxylase]. Biotinyl-5'-AMP + Apo-[carboxylase] <=> AMP + Holo-[carboxylase] (R05145, EC 6.3.4.15). Catalysed by BirA family transcriptional regulator, biotin operon repressor / biotin---[acetyl-CoA-carboxylase] ligase: V470_01895.
